One subsystem of SRR9205807.asm1 (Gibbons-Lab/2021_microbiome_course_data), a genome-scale metabolic model of an organism or community that the file does not name: 6 reactions and 4 genes.
The model file names no subsystems; reactions are grouped by the subsystem or pathway that their identifiers have in BiGG, VMH, KEGG or MetaCyc, so a group may be only a fragment of its pathway.

- H2O + NAD+ + Pentanal => 2 H+ + NADH + Pentanoate in the cytosol. Aldehyde dehydrogenase  pentanal  NAD (EC 1.2.1.19, 1.2.1.24, 1.2.1.3), no gene assigned. MetaNetX MNXR95757.
- Formamide + H2O => Formate + Ammonium in the cytosol. FORAMD (EC 3.5.1.49), no gene assigned. Rhea 21948, 21949; KEGG R00524; MetaNetX MNXR99615.
- 2-Inosose + ATP => ADP + Dihydroxyacetone phosphate + 2 H+ + Malonate semialdehyde in the cytosol. Inositol catabolic reactions  lumped, encoded by k141_62_273. MetaNetX MNXR100843.
- Alpha L Arabinan + 3 H2O => 3 L-Arabinose in the extracellular space. Alpha N arabinofuranosidase, encoded by k141_39_21. MetaNetX MNXR100955.
- Beta D glucose 6 phosphate <=> Beta D Glucose 1 phosphate in the cytosol. B phosphoglucomutase (EC 5.4.2.6), encoded by k141_40_20. Rhea 20113, 20114; KEGG R02728; MetaNetX MNXR102549.
- FADH2 [cytosol] + 2 H+ [extracellular space] + Menaquinone 7 [cytosol] => FAD [cytosol] + 2 H+ [cytosol] + Menaquinol 7 [cytosol]. Succinate dehydrogenase, encoded by k141_2_93. MetaNetX MNXR104631.

Subsystem: Carbohydrates and related molecules